Glycerophospholipid metabolism in Parabacteroides distasonis ATCC 8503 (part 1 of 2)
Subsystem of Parabacteroides distasonis ATCC 8503 (maitevs/proyecto_redes), a genome-scale metabolic model of Parabacteroides distasonis ATCC 8503. It holds 189 reactions and 13 genes.
The model file names no subsystems; reactions are grouped by the subsystem or pathway that their identifiers have in BiGG, VMH, KEGG or MetaCyc, so a group may be only a fragment of its pathway.

1. Lysophospholipase L2 (2-acylglycerophosphoethanolamine, n-C16:0) (LPLIPAL2E160), EC 3.1.1.5
   2-Acyl-sn-glycero-3-phosphoethanolamine (n-C16:0) + H2O → Sn-Glycero-3-phosphoethanolamine + H+ + Hexadecanoate (n-C16:0)  (cytosol)
   Genes: 435591.18.peg.2365

2. Glycerophosphodiester phosphodiesterase (Glycerophosphoethanolamine) (GPDDA2), EC 3.1.4.2, 3.1.4.46
   Sn-Glycero-3-phosphoethanolamine + H2O → Ethanolamine + Glycerol 3-phosphate + H+  (cytosol)
   Genes: 435591.18.peg.399 or 435591.18.peg.4004

3. Glycerol-3-phosphate acyltransferase (C18:0) (G3PAT180), EC 2.3.1.15
   Glycerol 3-phosphate + Octadecanoyl-ACP (n-C18:0ACP) → 1-octadecanoyl-sn-glycerol 3-phosphate + Acyl carrier protein  (cytosol)

4. 2-methylbutanoyl-CoA[acyl-carrier-protein] transferase (2MBCOATA)
   (R)2-methylbutyrylCoA + Acyl carrier protein ⇌ 2-methylbutanoyl-ACP,2-methylbutyryl-ACP + CoA  (cytosol)
   Genes: 435591.18.peg.1801

5. 14-methyl-hexa-decanoyl-ACP[acyl-carrier-protein] transferase (AIHPDCOATA)
   14-methyl-hexa-decanoyl-ACP + CoA ⇌ Acyl carrier protein + Fa12coa,Anteiso-C17:0 CoA Anteisoheptadecanoyl-CoA  (cytosol)
   Genes: 435591.18.peg.1801

6. 12-methyl-tetra-decanoyl-ACP[acyl-carrier-protein] transferase (AIPDCOATA)
   12-methyl-tetra-decanoyl-ACP + CoA ⇌ Acyl carrier protein + Fa4coa,Anteiso-C15:0 CoA Anteisopentadecanoyl-CoA  (cytosol)
   Genes: 435591.18.peg.1801

7. 2-methylpropionyl-CoA[acyl-carrier-protein] transferase (IBCOATA)
   Acyl carrier protein + Isobutylyrl-CoA ⇌ 2-methylpropionyl-ACP,isobutyryl-ACP + CoA  (cytosol)
   Genes: 435591.18.peg.1801

8. 14-methyl-pentadecanoyl-ACP[acyl-carrier-protein] transferase (IHDCOATA)
   14-methyl-pentadecanoyl-ACP + CoA ⇌ Acyl carrier protein + Fa6coa,Iso-C16:0 CoA Isohexadecanoyl-CoA  (cytosol)
   Genes: 435591.18.peg.1801

9. 15-methyl-hexa-decanoyl-ACP[acyl-carrier-protein] transferase (IHPDCOATA)
   15-methyl-hexa-decanoyl-ACP + CoA ⇌ Acyl carrier protein + Fa11coa, Iso-C17:0 CoA Isoheptadecanoyl-CoA  (cytosol)
   Genes: 435591.18.peg.1801

10. 13-methyl-tetra-decanoyl-ACP[acyl-carrier-protein] transferase (IPDCOATA)
   13-methyl-tetra-decanoyl-ACP + CoA ⇌ Acyl carrier protein + Fa3coa,Iso-C15:0 CoA Isopentadecanoyl-CoA  (cytosol)
   Genes: 435591.18.peg.1801

11. 12-methyl-tridecanoyl-ACP[acyl-carrier-protein] transferase (ITDCOATA)
   12-methyl-tridecanoyl-ACP + CoA ⇌ Acyl carrier protein + Fa1coa,Iso-C14:0 CoA Isotetradecanoyl-CoA  (cytosol)
   Genes: 435591.18.peg.1801

12. 3-methylbutanoyl-CoA[acyl-carrier-protein] transferase (IVCOATA)
   Acyl carrier protein + Isovaleryl-CoA ⇌ 3-methylbutanoyl-ACP,isovaleryl-ACP + CoA  (cytosol)
   Genes: 435591.18.peg.1801

13. Hexadecanoyl-ACP[acyl-carrier-protein] transferase (PMTCOATA)
   CoA + Palmitoyl-ACP (n-C16:0ACP) ⇌ Acyl carrier protein + Palmityl-CoA  (cytosol)
   Genes: 435591.18.peg.1801

14. Stearyl-ACP[acyl-carrier-protein] transferase (STCOATA)
   CoA + Octadecanoyl-ACP (n-C18:0ACP) ⇌ Acyl carrier protein + Stearoyl-CoA (n-C18:0CoA)  (cytosol)
   Genes: 435591.18.peg.1801

15. Tetradecanoyl-ACP[acyl-carrier-protein] transferase (TDCOATA)
   CoA + Myristoyl-ACP (n-C14:0ACP) ⇌ Acyl carrier protein + Tetradecanoyl-CoA (n-C14:0CoA)  (cytosol)
   Genes: 435591.18.peg.1801

16. Myristoyl-1-acylglycerol-3-phosphate O-acyltransferase (ACOAAGPAT140)
   1-tetradecanoyl-sn-glycerol 3-phosphate + Tetradecanoyl-CoA (n-C14:0CoA) → CoA + 1,2-ditetradecanoyl-sn-glycerol 3-phosphate  (cytosol)
   Genes: 435591.18.peg.2367

17. Phospholipase A1 (phosphatidate, n-C14:0) (PLIPA1A140)
   H2O + 1,2-ditetradecanoyl-sn-glycerol 3-phosphate → Tetradecanoate (n-C14:0) + 2-tetradecanoyl-sn-glycerol 3-phosphate + H+  (cytosol)
   Genes: 435591.18.peg.72

18. Lysophospholipase L2 (2-acylglycerophosphotidate, n-C14:0) (LPLIPAL2A140), EC 3.1.1.5
   H2O + 2-tetradecanoyl-sn-glycerol 3-phosphate → H+ + Tetradecanoate (n-C14:0) + Glycerol 3-phosphate  (cytosol)
   Genes: 435591.18.peg.2365

19. Anteisoheptadecanoyl-glycerol-3-phosphate O-acyltransferase (G3PATAI17)
   Fa12coa,Anteiso-C17:0 CoA Anteisoheptadecanoyl-CoA + Glycerol 3-phosphate → 1-anteisoheptadecanoyl-sn-glycerol 3-phosphate (14-methyl-hexadecanoyl, anteiso-C17) + CoA  (cytosol)

20. Anteisoheptadecanoyl-1-acylglycerol-3-phosphate O-acyltransferase (ACOAAGPATAI17)
   1-anteisoheptadecanoyl-sn-glycerol 3-phosphate (14-methyl-hexadecanoyl, anteiso-C17) + Fa12coa,Anteiso-C17:0 CoA Anteisoheptadecanoyl-CoA → CoA + 1,2-dianteisoheptadecanoyl-sn-glycerol 3-phosphate (14-methyl-hexadecanoyl, anteiso-C17)  (cytosol)
   Genes: 435591.18.peg.2367

21. Anteisoheptadecanoyl-phosphatidate cytidylyltransferase (DASYNAI17)
   CTP + H+ + 1,2-dianteisoheptadecanoyl-sn-glycerol 3-phosphate (14-methyl-hexadecanoyl, anteiso-C17) → CDP-1,2-dianteisoheptadecanoylglycerol (14-methyl-hexadecanoyl, anteiso-C17) + Diphosphate  (cytosol)
   Genes: 435591.18.peg.1886

22. Anteisoheptadecanoyl-CDPdiacylglycerolsn-glycerol-3-phosphate 3-phosphatidyltransferase (PGSAAI17)
   CDP-1,2-dianteisoheptadecanoylglycerol (14-methyl-hexadecanoyl, anteiso-C17) + Glycerol 3-phosphate → CMP + H+ + Phosphatidylglycerophosphate (14-methyl-hexadecanoyl, anteiso-C17)  (cytosol)

23. Anteisoheptadecanoyl-Phosphatidylglycerophosphate phosphohydrolase (PGPPAI17)
   H2O + Phosphatidylglycerophosphate (14-methyl-hexadecanoyl, anteiso-C17) → Phosphatidylglycerol (14-methyl-hexadecanoyl, anteiso-C17) + phosphate  (cytosol)

24. Anteisoheptadecanoyl-cardiolipin synthase (CLPNSAI17)
   2 Phosphatidylglycerol (14-methyl-hexadecanoyl, anteiso-C17) ⇌ Cardiolipin (14-methyl-hexadecanoyl, anteiso-C17) + Glycerol  (cytosol)
   Genes: 435591.18.peg.2538

25. Myristoyl-cardiolipin synthase (CLPNS140)
   2 Phosphatidylglycerol (ditetradecanoyl, n-C14:0) ⇌ Cardiolipin (tetratetradecanoyl, n-C14:0) + Glycerol  (cytosol)
   Genes: 435591.18.peg.2538

26. Palmitoyl-cardiolipin synthase (CLPNS160)
   2 Phosphatidylglycerol (dihexadecanoyl, n-C16:0) ⇌ Cardiolipin (tetrahexadecanoyl, n-C16:0) + Glycerol  (cytosol)
   Genes: 435591.18.peg.2538

27. Stearoyl-cardiolipin synthase (CLPNS180)
   2 Phosphatidylglycerol (dioctadecanoyl, n-C18:0) ⇌ Cardiolipin (tetraoctadecanoyl, n-C18:0) + Glycerol  (cytosol)
   Genes: 435591.18.peg.2538

28. Anteisopentadecanoyl-cardiolipin synthase (CLPNSAI15)
   2 Phosphatidylglycerol (12-methyl-tetradecanoyl, anteiso-C15) ⇌ Cardiolipin (12-methyl-tetradecanoyl, anteiso-C15) + Glycerol  (cytosol)
   Genes: 435591.18.peg.2538

29. Isotetradecanoyl-cardiolipin synthase (CLPNSI14)
   2 Phosphatidylglycerol (12-methyltridecanoyl, iso-C14) ⇌ Cardiolipin (12-methyl-tridecanoyl, iso-C14) + Glycerol  (cytosol)
   Genes: 435591.18.peg.2538

30. Isopentadecanoyl-cardiolipin synthase (CLPNSI15)
   2 Phosphatidylglycerol (13-methyltetradecanoyl, iso-C15) ⇌ Cardiolipin (13-methyl-tetradecanoyl, iso-C15) + Glycerol  (cytosol)
   Genes: 435591.18.peg.2538

31. Isohexadecanoyl-cardiolipin synthase (CLPNSI16)
   2 Phosphatidylglycerol (14-methylpentadecanoyl, iso-C16) ⇌ Cardiolipin (14-methyl-pentadecanoyl, iso-C16) + Glycerol  (cytosol)
   Genes: 435591.18.peg.2538

32. Isoheptadecanoyl-cardiolipin synthase (CLPNSI17)
   2 Phosphatidylglycerol (15-methyl-hexadecanoyl, iso-C17) ⇌ Cardiolipin (15-methyl-hexadecanoyl, iso-C17) + Glycerol  (cytosol)
   Genes: 435591.18.peg.2538

33. Anteisoheptadecanoyl-CDPdiacylglycerol-serine O-phosphatidyltransferase (PSSAAI17)
   CDP-1,2-dianteisoheptadecanoylglycerol (14-methyl-hexadecanoyl, anteiso-C17) + L-serine → CMP + H+ + Phosphatidylserine (14-methyl-hexadecanoyl, anteiso-C17)  (cytosol)
   Genes: 435591.18.peg.2606

34. Anteisoheptadecanoyl-phosphatidylserine decarboxylase (PSDAI17)
   H+ + Phosphatidylserine (14-methyl-hexadecanoyl, anteiso-C17) → CO2 + Phosphatidylethanolamine (14-methyl-hexadecanoyl, anteiso-C17)  (cytosol)
   Genes: 435591.18.peg.2607

35. Isoheptadecanoyl-glycerol-3-phosphate O-acyltransferase (G3PATI17)
   Glycerol 3-phosphate + Fa11coa, Iso-C17:0 CoA Isoheptadecanoyl-CoA → 1-isoheptadecanoyl-sn-glycerol 3-phosphate (15-methyl-hexadecanoyl, iso-C17) + CoA  (cytosol)

36. Isoheptadecanoyl-1-acylglycerol-3-phosphate O-acyltransferase (ACOAAGPATI17)
   1-isoheptadecanoyl-sn-glycerol 3-phosphate (15-methyl-hexadecanoyl, iso-C17) + Fa11coa, Iso-C17:0 CoA Isoheptadecanoyl-CoA → CoA + 1,2-diisoheptadecanoyl-sn-glycerol 3-phosphate (15-methyl-hexadecanoyl, iso-C17)  (cytosol)
   Genes: 435591.18.peg.2367

37. Isoheptadecanoyl-phosphatidate cytidylyltransferase (DASYNI17)
   CTP + H+ + 1,2-diisoheptadecanoyl-sn-glycerol 3-phosphate (15-methyl-hexadecanoyl, iso-C17) → CDP-1,2-diisoheptadecanoylglycerol (15-methyl-hexadecanoyl, iso-C17) + Diphosphate  (cytosol)
   Genes: 435591.18.peg.1886

38. Isoheptadecanoyl-CDPdiacylglycerolsn-glycerol-3-phosphate 3-phosphatidyltransferase (PGSAI17)
   CDP-1,2-diisoheptadecanoylglycerol (15-methyl-hexadecanoyl, iso-C17) + Glycerol 3-phosphate → CMP + H+ + Phosphatidylglycerophosphate (15-methyl-hexadecanoyl, iso-C17)  (cytosol)

39. Isoheptadecanoyl-Phosphatidylglycerophosphate phosphohydrolase (PGPPI17)
   H2O + Phosphatidylglycerophosphate (15-methyl-hexadecanoyl, iso-C17) → Phosphatidylglycerol (15-methyl-hexadecanoyl, iso-C17) + phosphate  (cytosol)

40. Isoheptadecanoyl-CDPdiacylglycerol-serine O-phosphatidyltransferase (PSSAI17)
   CDP-1,2-diisoheptadecanoylglycerol (15-methyl-hexadecanoyl, iso-C17) + L-serine → CMP + H+ + Phosphatidylserine (15-methyl-hexadecanoyl, iso-C17)  (cytosol)
   Genes: 435591.18.peg.2606

41. Isoheptadecanoyl-phosphatidylserine decarboxylase (PSDI17)
   H+ + Phosphatidylserine (15-methyl-hexadecanoyl, iso-C17) → CO2 + Phosphatidylethanolamine (15-methyl-hexadecanoyl, iso-C17)  (cytosol)
   Genes: 435591.18.peg.2607

42. Glycerol-3-Phosphate Dehydrogenase (NAD) (G3PD1), EC 1.1.1.8, 1.1.1.94
   Glycerol 3-phosphate + NAD+ ⇌ Dihydroxyacetone phosphate + H+ + NADH  (cytosol)
   Genes: 435591.18.peg.145

43. Phosphatidylglycerol synthase (n-C18:0) (PGSA180), EC 2.7.8.5
   CDP-1,2-dioctadecanoylglycerol + Glycerol 3-phosphate → CMP + H+ + Phosphatidylglycerophosphate (dioctadecanoyl, n-C18:0)  (cytosol)

44. Phosphatidylglycerol phosphate phosphatase (n-C18:0) (PGPP180), EC 3.1.3.27
   H2O + Phosphatidylglycerophosphate (dioctadecanoyl, n-C18:0) → Phosphatidylglycerol (dioctadecanoyl, n-C18:0) + phosphate  (cytosol)

45. Phospholipase A1 (phosphatidylglycerol, n-C18:0) (PLIPA1G180)
   H2O + Phosphatidylglycerol (dioctadecanoyl, n-C18:0) → 2-Acyl-sn-glycero-3-phosphoglycerol (n-C18:0) + H+ + Octadecanoate (n-C18:0)  (cytosol)
   Genes: 435591.18.peg.72

46. Lysophospholipase L2 (2-acylglycerophosphoglycerol, n-C18:0) (LPLIPAL2G180)
   2-Acyl-sn-glycero-3-phosphoglycerol (n-C18:0) + H2O → Glycerophosphoglycerol + H+ + Octadecanoate (n-C18:0)  (cytosol)
   Genes: 435591.18.peg.2365

47. Glycerophosphodiester phosphodiesterase (Glycerophosphoglycerol) (GPDDA4), EC 3.1.4.46
   Glycerophosphoglycerol + H2O → Glycerol + Glycerol 3-phosphate + H+  (cytosol)
   Genes: 435591.18.peg.399 or 435591.18.peg.4004

48. Phospholipase A1 (phosphatidylethanolamine, n-C18:0), reversed (PLIPA1E180rev)
   2-Acyl-sn-glycero-3-phosphoethanolamine (n-C18:0) + H+ + Octadecanoate (n-C18:0) → H2O + Phosphatidylethanolamine (dioctadecanoyl, n-C18:0)  (cytosol)
   Genes: 435591.18.peg.72

49. Phospholipase A2 (phosphatidylethanolamine, n-C18:0) (PLIPA2E180)
   H2O + Phosphatidylethanolamine (dioctadecanoyl, n-C18:0) → 1-Ocatdecanoyl-sn-glycero-3-phosphoethanolamine + H+ + Octadecanoate (n-C18:0)  (cytosol)
   Genes: 435591.18.peg.72

50. Lysophospholipase L1 (2-acylglycerophosphoethanolamine, n-C18:0) (LPLIPAL1E180)
   1-Ocatdecanoyl-sn-glycero-3-phosphoethanolamine + H2O → Sn-Glycero-3-phosphoethanolamine + H+ + Octadecanoate (n-C18:0)  (cytosol)
   Genes: 435591.18.peg.2365

51. Phospholipase A2 (phosphatidylglycerol, n-C18:0) (PLIPA2G180)
   H2O + Phosphatidylglycerol (dioctadecanoyl, n-C18:0) → 1-Acyl-sn-glycero-3-phosphoglycerol (n-C18:0) + H+ + Octadecanoate (n-C18:0)  (cytosol)
   Genes: 435591.18.peg.72

52. Lysophospholipase L1 (2-acylglycerophosphoglycerol, n-C18:0) (LPLIPAL1G180)
   1-Acyl-sn-glycero-3-phosphoglycerol (n-C18:0) + H2O → Glycerophosphoglycerol + H+ + Octadecanoate (n-C18:0)  (cytosol)
   Genes: 435591.18.peg.2365

53. Phospholipase A2 (phosphatidate, n-C14:0) (PLIPA2A140)
   H2O + 1,2-ditetradecanoyl-sn-glycerol 3-phosphate → 1-tetradecanoyl-sn-glycerol 3-phosphate + H+ + Tetradecanoate (n-C14:0)  (cytosol)
   Genes: 435591.18.peg.72

54. Lysophospholipase L1 (2-acylglycerophosphotidate, n-C14:0) (LPLIPAL1A140)
   1-tetradecanoyl-sn-glycerol 3-phosphate + H2O → Glycerol 3-phosphate + H+ + Tetradecanoate (n-C14:0)  (cytosol)
   Genes: 435591.18.peg.2365

55. 1-tetradecanoyl-sn-glycerol 3-phosphate O-acyltransferase (n-C14:0) (AGPAT140), EC 2.3.1.51
   1-tetradecanoyl-sn-glycerol 3-phosphate + Myristoyl-ACP (n-C14:0ACP) → Acyl carrier protein + 1,2-ditetradecanoyl-sn-glycerol 3-phosphate  (cytosol)
   Genes: 435591.18.peg.2367

56. CDP-diacylglycerol synthetase (n-C14:0) (DASYN140), EC 2.7.7.41
   CTP + H+ + 1,2-ditetradecanoyl-sn-glycerol 3-phosphate → CDP-1,2-ditetradecanoylglycerol + Diphosphate  (cytosol)
   Genes: 435591.18.peg.1886

57. Phosphatidylserine syntase (n-C14:0) (PSSA140)
   CDP-1,2-ditetradecanoylglycerol + L-serine → CMP + H+ + Phosphatidylserine (ditetradecanoyl, n-C14:0)  (cytosol)
   Genes: 435591.18.peg.2606

58. Phosphatidylserine decarboxylase (n-C14:0) (PSD140)
   H+ + Phosphatidylserine (ditetradecanoyl, n-C14:0) → CO2 + Phosphatidylethanolamine (ditetradecanoyl, n-C14:0)  (cytosol)
   Genes: 435591.18.peg.2607

59. Phospholipase A1 (phosphatidylethanolamine, n-C14:0) (PLIPA1E140)
   H2O + Phosphatidylethanolamine (ditetradecanoyl, n-C14:0) → 2-Acyl-sn-glycero-3-phosphoethanolamine (n-C14:0) + H+ + Tetradecanoate (n-C14:0)  (cytosol)
   Genes: 435591.18.peg.72

60. Lysophospholipase L2 (2-acylglycerophosphoethanolamine, n-C14:0) (LPLIPAL2E140)
   2-Acyl-sn-glycero-3-phosphoethanolamine (n-C14:0) + H2O → Sn-Glycero-3-phosphoethanolamine + H+ + Tetradecanoate (n-C14:0)  (cytosol)
   Genes: 435591.18.peg.2365

61. Phospholipase A2 (phosphatidylethanolamine, n-C14:0) (PLIPA2E140)
   H2O + Phosphatidylethanolamine (ditetradecanoyl, n-C14:0) → 1-Myristoylglycerophosphoethanolamine (C14:0 Pe) + H+ + Tetradecanoate (n-C14:0)  (cytosol)
   Genes: 435591.18.peg.72

62. Lysophospholipase L1 (2-acylglycerophosphoethanolamine, n-C14:0) (LPLIPAL1E140)
   1-Myristoylglycerophosphoethanolamine (C14:0 Pe) + H2O → Sn-Glycero-3-phosphoethanolamine + H+ + Tetradecanoate (n-C14:0)  (cytosol)
   Genes: 435591.18.peg.2365

63. Stearoyl-1-acylglycerol-3-phosphate O-acyltransferase (ACOAAGPAT180)
   1-octadecanoyl-sn-glycerol 3-phosphate + Stearoyl-CoA (n-C18:0CoA) → CoA + 1,2-dioctadecanoyl-sn-glycerol 3-phosphate  (cytosol)
   Genes: 435591.18.peg.2367

64. Phospholipase A1 (phosphatidate, n-C18:0) (PLIPA1A180)
   H2O + 1,2-dioctadecanoyl-sn-glycerol 3-phosphate → Octadecanoate (n-C18:0) + 2-octadecanoyl-sn-glycerol 3-phosphate + H+  (cytosol)
   Genes: 435591.18.peg.72

65. Lysophospholipase L2 (2-acylglycerophosphotidate, n-C18:0) (LPLIPAL2A180), EC 3.1.1.5
   H2O + 2-octadecanoyl-sn-glycerol 3-phosphate → H+ + Octadecanoate (n-C18:0) + Glycerol 3-phosphate  (cytosol)
   Genes: 435591.18.peg.2365

66. Phospholipase A2 (phosphatidate, n-C18:0) (PLIPA2A180)
   H2O + 1,2-dioctadecanoyl-sn-glycerol 3-phosphate → 1-octadecanoyl-sn-glycerol 3-phosphate + H+ + Octadecanoate (n-C18:0)  (cytosol)
   Genes: 435591.18.peg.72

67. Lysophospholipase L1 (2-acylglycerophosphotidate, n-C18:0) (LPLIPAL1A180)
   1-octadecanoyl-sn-glycerol 3-phosphate + H2O → Glycerol 3-phosphate + H+ + Octadecanoate (n-C18:0)  (cytosol)
   Genes: 435591.18.peg.2365

68. 1-octadecanoyl-sn-glycerol 3-phosphate O-acyltransferase (n-C18:0) (AGPAT180), EC 2.3.1.51
   1-octadecanoyl-sn-glycerol 3-phosphate + Octadecanoyl-ACP (n-C18:0ACP) → Acyl carrier protein + 1,2-dioctadecanoyl-sn-glycerol 3-phosphate  (cytosol)
   Genes: 435591.18.peg.2367

69. CDP-diacylglycerol synthetase (n-C18:0) (DASYN180), EC 2.7.7.41
   CTP + H+ + 1,2-dioctadecanoyl-sn-glycerol 3-phosphate → CDP-1,2-dioctadecanoylglycerol + Diphosphate  (cytosol)
   Genes: 435591.18.peg.1886

70. Phosphatidylserine syntase (n-C18:0) (PSSA180), EC 2.7.8.8
   CDP-1,2-dioctadecanoylglycerol + L-serine → CMP + H+ + Phosphatidylserine (dioctadecanoyl, n-C18:0)  (cytosol)
   Genes: 435591.18.peg.2606

71. Phosphatidylserine decarboxylase (n-C18:0) (PSD180), EC 4.1.1.65
   H+ + Phosphatidylserine (dioctadecanoyl, n-C18:0) → CO2 + Phosphatidylethanolamine (dioctadecanoyl, n-C18:0)  (cytosol)
   Genes: 435591.18.peg.2607

72. Palmitoyl-1-acylglycerol-3-phosphate O-acyltransferase (ACOAAGPAT160)
   1-hexadecanoyl-sn-glycerol 3-phosphate + Palmityl-CoA → CoA + Phosphatidate-Bile-Pc-Pool  (cytosol)
   Genes: 435591.18.peg.2367

73. Phospholipase A1 (phosphatidate, n-C16:0) (PLIPA1A160)
   H2O + Phosphatidate-Bile-Pc-Pool → Hexadecanoate (n-C16:0) + 2-hexadecanoyl-sn-glycerol 3-phosphate + H+  (cytosol)
   Genes: 435591.18.peg.72

74. Lysophospholipase L2 (2-acylglycerophosphotidate, n-C16:0) (LPLIPAL2A160), EC 3.1.1.5
   H2O + 2-hexadecanoyl-sn-glycerol 3-phosphate → H+ + Hexadecanoate (n-C16:0) + Glycerol 3-phosphate  (cytosol)
   Genes: 435591.18.peg.2365

75. Phospholipase A2 (phosphatidate, n-C16:0) (PLIPA2A160)
   H2O + Phosphatidate-Bile-Pc-Pool → 1-hexadecanoyl-sn-glycerol 3-phosphate + H+ + Hexadecanoate (n-C16:0)  (cytosol)
   Genes: 435591.18.peg.72

76. Lysophospholipase L1 (2-acylglycerophosphotidate, n-C16:0) (LPLIPAL1A160)
   1-hexadecanoyl-sn-glycerol 3-phosphate + H2O → Glycerol 3-phosphate + H+ + Hexadecanoate (n-C16:0)  (cytosol)
   Genes: 435591.18.peg.2365

77. 1-hexadecanoyl-sn-glycerol 3-phosphate O-acyltransferase (n-C16:0) (AGPAT160), EC 2.3.1.51
   1-hexadecanoyl-sn-glycerol 3-phosphate + Palmitoyl-ACP (n-C16:0ACP) → Acyl carrier protein + Phosphatidate-Bile-Pc-Pool  (cytosol)
   Genes: 435591.18.peg.2367

78. CDP-diacylglycerol synthetase (n-C16:0) (DASYN160), EC 2.7.7.41
   CTP + H+ + Phosphatidate-Bile-Pc-Pool → CDP-1,2-dihexadecanoylglycerol + Diphosphate  (cytosol)
   Genes: 435591.18.peg.1886

79. Phosphatidylserine syntase (n-C16:0) (PSSA160), EC 2.7.8.8
   CDP-1,2-dihexadecanoylglycerol + L-serine → CMP + H+ + Phosphatidylserine (dihexadecanoyl, n-C16:0)  (cytosol)
   Genes: 435591.18.peg.2606

80. Phosphatidylserine decarboxylase (n-C16:0) (PSD160), EC 4.1.1.65
   H+ + Phosphatidylserine (dihexadecanoyl, n-C16:0) → CO2 + 1,2-Dihexadecanoyl-sn-glycerol 3-phosphatydiletanolamine  (cytosol)
   Genes: 435591.18.peg.2607

81. Phospholipase A2 (phosphatidylethanolamine, n-C16:0) (PLIPA2E160)
   H2O + 1,2-Dihexadecanoyl-sn-glycerol 3-phosphatydiletanolamine → 1-Hexadecanoyl-sn-glycero-3-phosphoethanolamine + H+ + Hexadecanoate (n-C16:0)  (cytosol)
   Genes: 435591.18.peg.72

82. Lysophospholipase L1 (2-acylglycerophosphoethanolamine, n-C16:0) (LPLIPAL1E160)
   1-Hexadecanoyl-sn-glycero-3-phosphoethanolamine + H2O → Sn-Glycero-3-phosphoethanolamine + H+ + Hexadecanoate (n-C16:0)  (cytosol)
   Genes: 435591.18.peg.2365

83. Isotetradecanoyl-1-acylglycerol-3-phosphate O-acyltransferase (ACOAAGPATI14)
   1-isotetradecanoyl-sn-glycerol 3-phosphate (12-methyl-tridecanoyl, iso-C14) + Fa1coa,Iso-C14:0 CoA Isotetradecanoyl-CoA → CoA + H+ + 1,2-diisotetradecanoyl-sn-glycerol 3-phosphate (12-methyl-tridecanoyl, iso-C14)  (cytosol)
   Genes: 435591.18.peg.2367

84. Isotetradecanoyl-phosphatidate cytidylyltransferase (DASYNI14)
   CTP + H+ + 1,2-diisotetradecanoyl-sn-glycerol 3-phosphate (12-methyl-tridecanoyl, iso-C14) → CDP-1,2-diisotetradecanoylglycerol (12-methyl-tridecanoyl, iso-C14) + Diphosphate  (cytosol)
   Genes: 435591.18.peg.1886

85. Isotetradecanoyl-CDPdiacylglycerol-serine O-phosphatidyltransferase (PSSAI14)
   CDP-1,2-diisotetradecanoylglycerol (12-methyl-tridecanoyl, iso-C14) + L-serine → CMP + H+ + Phosphatidylserine (12-methyl-tridecanoyl, iso-C14)  (cytosol)
   Genes: 435591.18.peg.2606

86. Isotetradecanoyl-phosphatidylserine decarboxylase (PSDI14)
   H+ + Phosphatidylserine (12-methyl-tridecanoyl, iso-C14) → CO2 + Phosphatidylethanolamine (12-methyl-tridecanoyl, iso-C14)  (cytosol)
   Genes: 435591.18.peg.2607

87. Isopentadecanoyl-1-acylglycerol-3-phosphate O-acyltransferase (ACOAAGPATI15)
   1-isopentadecanoyl-sn-glycerol 3-phosphate (13-methyl-tetradecanoyl, iso-C15) + Fa3coa,Iso-C15:0 CoA Isopentadecanoyl-CoA → CoA + H+ + 1,2-diisopentadecanoyl-sn-glycerol 3-phosphate (13-methyl-tetradecanoyl, iso-C15)  (cytosol)
   Genes: 435591.18.peg.2367

88. Isopentadecanoyl-phosphatidate cytidylyltransferase (DASYNI15)
   CTP + H+ + 1,2-diisopentadecanoyl-sn-glycerol 3-phosphate (13-methyl-tetradecanoyl, iso-C15) → CDP-1,2-diisopentadecanoylglycerol (13-methyl-tetradecanoyl, iso-C15) + Diphosphate  (cytosol)
   Genes: 435591.18.peg.1886

89. Isopentadecanoyl-CDPdiacylglycerol-serine O-phosphatidyltransferase (PSSAI15)
   CDP-1,2-diisopentadecanoylglycerol (13-methyl-tetradecanoyl, iso-C15) + L-serine → CMP + H+ + Phosphatidylserine (13-methyl-tetradecanoyl, iso-C15)  (cytosol)
   Genes: 435591.18.peg.2606

90. Isopentadecanoyl-phosphatidylserine decarboxylase (PSDI15)
   H+ + Phosphatidylserine (13-methyl-tetradecanoyl, iso-C15) → CO2 + Phosphatidylethanolamine (13-methyl-tetradecanoyl, iso-C15)  (cytosol)
   Genes: 435591.18.peg.2607

91. Isohexadecanoyl-1-acylglycerol-3-phosphate O-acyltransferase (ACOAAGPATI16)
   1-isohexadecanoyl-sn-glycerol 3-phosphate (14-methyl-pentadecanoyl, iso-C16) + Fa6coa,Iso-C16:0 CoA Isohexadecanoyl-CoA → CoA + H+ + 1,2-diisohexadecanoyl-sn-glycerol 3-phosphate (14-methyl-pentadecanoyl, iso-C16)  (cytosol)
   Genes: 435591.18.peg.2367

92. Isohexadecanoyl-phosphatidate cytidylyltransferase (DASYNI16)
   CTP + H+ + 1,2-diisohexadecanoyl-sn-glycerol 3-phosphate (14-methyl-pentadecanoyl, iso-C16) → CDP-1,2-diisohexadecanoylglycerol (14-methyl-pentadecanoyl, iso-C16) + Diphosphate  (cytosol)
   Genes: 435591.18.peg.1886

93. Isohexadecanoyl-CDPdiacylglycerol-serine O-phosphatidyltransferase (PSSAI16)
   CDP-1,2-diisohexadecanoylglycerol (14-methyl-pentadecanoyl, iso-C16) + L-serine → CMP + H+ + Phosphatidylserine (14-methyl-pentadecanoyl, iso-C16)  (cytosol)
   Genes: 435591.18.peg.2606

94. Isohexadecanoyl-phosphatidylserine decarboxylase (PSDI16)
   H+ + Phosphatidylserine (14-methyl-pentadecanoyl, iso-C16) → CO2 + Phosphatidylethanolamine (14-methyl-pentadecanoyl, iso-C16)  (cytosol)
   Genes: 435591.18.peg.2607

95. Anteisopentadecanoyl-1-acylglycerol-3-phosphate O-acyltransferase (ACOAAGPATAI15)
   1-anteisopentadecanoyl-sn-glycerol 3-phosphate (12-methyl-tetradecanoyl, anteiso-C15) + Fa4coa,Anteiso-C15:0 CoA Anteisopentadecanoyl-CoA → CoA + H+ + 1,2-dianteisopentadecanoyl-sn-glycerol 3-phosphate (12-methyl-tetradecanoyl, anteiso-C15)  (cytosol)
   Genes: 435591.18.peg.2367